Cell wall biosynthesis in Acinetobacter baumannii ATCC 17978
Subsystem of AGORA2 Acinetobacter baumannii ATCC 17978, a genome-scale metabolic model of Acinetobacter baumannii ATCC 17978, version 2.01. It holds 33 reactions and 19 genes.

reaction | equation | compartment | EC | gene rule | PMID
ETHAAL: Ethanolamine ammonia-lyase | Ethanolamine => Acetaldehyde + Ammonium | cytosol | 4.3.1.7 | Acinetobacter_baumannii_ATCC_17978__.RAST.CDS.3614 or Acinetobacter_baumannii_ATCC_17978__.RAST.CDS.3615 | -
G1PACT: glucosamine-1-phosphate N-acetyltransferase | Acetyl-CoA + D-Glucosamine 1-phosphate => N-Acetyl-D-glucosamine 1-phosphate + CoA + H+ | cytosol | 2.3.1.157 | Acinetobacter_baumannii_ATCC_17978__.RAST.CDS.1515 and Acinetobacter_baumannii_ATCC_17978__.RAST.CDS.1515 | -
GLNSP1: glutamine synthetase (uaaAgld) | ATP + Ammonium + Undecaprenyl-diphospho-N-acetylmuramoyl-(N-acetylglucosamine)-L-alanyl-D-glutamyl-L-lysyl-D-alanyl-D-alanine => ADP + H+ + phosphate + Undecaprenyl-diphospho-N-acetylmuramoyl-(N-acetylglucosamine)-L-alanyl-D-glutaminyl-L-lysyl-D-alanyl-D-alanine | cytosol | 6.3.1.2 | Acinetobacter_baumannii_ATCC_17978__.RAST.CDS.131 | -
HBCD: 3-hydroxybutyryl-CoA dehydrogenase | 3-hydroxyadipyl-CoA + NAD+ => 2 H+ + NADH + 3-Oxoadipyl-CoA | cytosol | 1.1.1.157 | - | -
HDG3PACT: Hexadecanoyl(palmitoyl)-glycerol-3-phosphate O-acyltransferase | Glycerol 3-phosphate + fa6coa,Iso-C16:0 CoA Isohexadecanoyl-CoA <=> 1-hexadecanoyl-sn-glycerol 3-phosphate + CoA | cytosol | - | Acinetobacter_baumannii_ATCC_17978__.RAST.CDS.872 | -
PGAMT: phosphoglucosamine mutase | D-Glucosamine 1-phosphate <=> D-Glucosamine 6-phosphate | cytosol | 5.4.2.10 | Acinetobacter_baumannii_ATCC_17978__.RAST.CDS.1179 or Acinetobacter_baumannii_ATCC_17978__.RAST.CDS.1105 | -
PGPGT: Polyglycerol-phosphate alpha-glucosyltransferase | Prenol-45n teichoic acid + 45 UDPglucose <=> 45 H+ + Prenol-45n teichoic acid-glucose substituted + 45 UDP | cytosol | - | Acinetobacter_baumannii_ATCC_17978__.RAST.CDS.486 or Acinetobacter_baumannii_ATCC_17978__.RAST.CDS.688 | -
SGAT: Stearoyl-glycerol-3-phosphate O-acyltransferase | Glycerol 3-phosphate + Stearoyl-CoA (n-C18:0CoA) => 1-octadecanoyl-sn-glycerol 3-phosphate + CoA | cytosol | - | Acinetobacter_baumannii_ATCC_17978__.RAST.CDS.872 | -
TDG3PACT: Tetradecanoyl-CoA(myristoyl)-glycerol-3-phosphate O-acyltransferase | Glycerol 3-phosphate + Tetradecanoyl-CoA (n-C14:0CoA) <=> 1-tetradecanoyl-sn-glycerol 3-phosphate + CoA | cytosol | - | Acinetobacter_baumannii_ATCC_17978__.RAST.CDS.872 | -
TDPDRE: DTDP-4-Dehydrorhamnose 3, 5-Epimerase | dTDP-4-dehydro-6-deoxy-alpha-D-glucose(2-) => dTDP-4-dehydro-6-deoxy-L-mannose(2-) | cytosol | 5.1.3.13 | - | -
TECA2S140: Myristoyl-lipoteichoic acid synthesis n=24 linked glucose substituted | Myristoyllipoteichoic acid (n=24), linked, unsubstituted + 24 UDPglucose <=> 24 H+ + Myristoyllipoteichoic acid (n=24), linked, glucose substituted + 24 UDP | cytosol | - | Acinetobacter_baumannii_ATCC_17978__.RAST.CDS.486 or Acinetobacter_baumannii_ATCC_17978__.RAST.CDS.688 | -
TECA2S160: Palmitoyl-lipoteichoic acid synthesis n=24 linked glucose substituted | Palmitoyllipoteichoic acid (n=24), linked, unsubstituted + 24 UDPglucose <=> 24 H+ + Palmitoyllipoteichoic acid (n=24), linked, glucose substituted + 24 UDP | cytosol | - | Acinetobacter_baumannii_ATCC_17978__.RAST.CDS.486 or Acinetobacter_baumannii_ATCC_17978__.RAST.CDS.688 | -
TECA2S180: Stearoyl-lipoteichoic acsd synthesis n=24 linked glucose substituted | Stearoyllipoteichoic acid (n=24), linked, unsubstituted + 24 UDPglucose <=> 24 H+ + Stearoyllipoteichoic acid (n=24), linked, glucose substituted + 24 UDP | cytosol | - | Acinetobacter_baumannii_ATCC_17978__.RAST.CDS.688 or Acinetobacter_baumannii_ATCC_17978__.RAST.CDS.486 | -
TECA2SAI15: Anteisopentadecanoyl-lipoteichoic acid synthesis n=24 linked glucose substituted | Anteisopentadecanoyllipoteichoic acid (n=24), linked, unsubstituted + 24 UDPglucose <=> Anteisopentadecanoyllipoteichoic acid (n=24), linked, glucose substituted + 24 H+ + 24 UDP | cytosol | - | Acinetobacter_baumannii_ATCC_17978__.RAST.CDS.486 or Acinetobacter_baumannii_ATCC_17978__.RAST.CDS.688 | -
TECA2SAI17: Anteisoheptadecanoyl-lipoteichoic acid synthesis n=24 linked glucose substituted | Anteisoheptadecanoyllipoteichoic acid (n=24), linked, unsubstituted + 24 UDPglucose <=> Anteisoheptadecanoyllipoteichoic acid (n=24), linked, glucose substituted + 24 H+ + 24 UDP | cytosol | - | Acinetobacter_baumannii_ATCC_17978__.RAST.CDS.688 or Acinetobacter_baumannii_ATCC_17978__.RAST.CDS.486 | -
TECA2SI14: Isotetradecanoyl-lipoteichoic acid synthesis n=24 linked glucose substituted | Isotetradecanoyllipoteichoic acid (n=24), linked, unsubstituted + 24 UDPglucose <=> 24 H+ + Isotetradecanoyllipoteichoic acid (n=24), linked, glucose substituted + 24 UDP | cytosol | - | Acinetobacter_baumannii_ATCC_17978__.RAST.CDS.688 or Acinetobacter_baumannii_ATCC_17978__.RAST.CDS.486 | -
TECA2SI15: Isopentadecanoyl-lipoteichoic acid synthesis n=24 linked glucose substituted | Isopentadecanoyllipoteichoic acid (n=24), linked, unsubstituted + 24 UDPglucose <=> 24 H+ + Isopentadecanoyllipoteichoic acid (n=24), linked, glucose substituted + 24 UDP | cytosol | - | Acinetobacter_baumannii_ATCC_17978__.RAST.CDS.486 or Acinetobacter_baumannii_ATCC_17978__.RAST.CDS.688 | -
TECA2SI16: Isohexadecanoyl-lipoteichoic acid synthesis n=24 linked glucose substituted | Isohexadecanoyllipoteichoic acid (n=24), linked, unsubstituted + 24 UDPglucose <=> 24 H+ + Isohexadecanoyllipoteichoic acid (n=24), linked, glucose substituted + 24 UDP | cytosol | - | Acinetobacter_baumannii_ATCC_17978__.RAST.CDS.688 or Acinetobacter_baumannii_ATCC_17978__.RAST.CDS.486 | -
TECA2SI17: Isoheptadecanoyl-lipoteichoic acid synthesis n=24 linked glucose substituted | Isoheptadecanoyllipoteichoic acid (n=24), linked, unsubstituted + 24 UDPglucose <=> 24 H+ + Isoheptadecanoyllipoteichoic acid (n=24), linked, glucose substituted + 24 UDP | cytosol | - | Acinetobacter_baumannii_ATCC_17978__.RAST.CDS.688 or Acinetobacter_baumannii_ATCC_17978__.RAST.CDS.486 | -
UAPGR: UDP-N-acetylenolpyruvoylglucosamine reductase | H+ + NADPH + UDP-N-acetyl-3-O-(1-carboxyvinyl)-D-glucosamine => NADP+ + UDP-N-acetylmuramate | cytosol | 1.1.1.158 | Acinetobacter_baumannii_ATCC_17978__.RAST.CDS.3553 | -
UAMAS: UDP-N-acetylmuramoyl-L-alanine synthetase | L-alanine + ATP + UDP-N-acetylmuramate => ADP + H+ + phosphate + UDP-N-acetylmuramoyl-L-alanine | cytosol | 6.3.2.8 | Acinetobacter_baumannii_ATCC_17978__.RAST.CDS.1121 | -
UAMAGS: UDP-N-acetylmuramoyl-L-alanyl-D-glutamate synthetase | ATP + D-Glutamate + UDP-N-acetylmuramoyl-L-alanine => ADP + H+ + phosphate + UDP-N-acetylmuramoyl-L-alanyl-D-glutamate | cytosol | 6.3.2.9 | Acinetobacter_baumannii_ATCC_17978__.RAST.CDS.1681 | -
UAAGDS: UDP-N-acetylmuramoyl-L-alanyl-D-glutamyl-meso-2,6-diaminopimelate synthetase | meso-2,6-Diaminoheptanedioate + ATP + UDP-N-acetylmuramoyl-L-alanyl-D-glutamate => ADP + H+ + phosphate + UDP-N-acetylmuramoyl-L-alanyl-D-gamma-glutamyl-meso-2,6-diaminopimelate | cytosol | 6.3.2.13 | Acinetobacter_baumannii_ATCC_17978__.RAST.CDS.983 | -
UGMDDS: UDP-N-acetylmuramoyl-L-alanyl-D-glutamyl-meso-2,6-diaminopimeloyl-D-alanyl-D-alanine synthetase | D-Alanyl-D-alanine + ATP + UDP-N-acetylmuramoyl-L-alanyl-D-gamma-glutamyl-meso-2,6-diaminopimelate => ADP + H+ + phosphate + UDP-N-acetylmuramoyl-L-alanyl-D-glutamyl-meso-2,6-diaminopimeloyl-D-alanyl-D-alanine | cytosol | 6.3.2.15 | - | -
PAPPT3: phospho-N-acetylmuramoyl-pentapeptide-transferase (meso-2,6-diaminopimelate) | Undecaprenyl phosphate + UDP-N-acetylmuramoyl-L-alanyl-D-glutamyl-meso-2,6-diaminopimeloyl-D-alanyl-D-alanine => Undecaprenyl-diphospho-N-acetylmuramoyl-L-alanyl-D-glutamyl-meso-2,6-diaminopimeloyl-D-alanyl-D-alanine + UMP | cytosol | 2.7.8.13 | Acinetobacter_baumannii_ATCC_17978__.RAST.CDS.981 | -
UAGPT3: UDP-N-acetylglucosamine-N-acetylmuramyl-(pentapeptide)pyrophosphoryl-undecaprenol N-acetylglucosamine transferase | UDP-N-acetyl-alpha-D-glucosamine(2-) + Undecaprenyl-diphospho-N-acetylmuramoyl-L-alanyl-D-glutamyl-meso-2,6-diaminopimeloyl-D-alanyl-D-alanine => H+ + Undecaprenyl-diphospho-N-acetylmuramoyl-(N-acetylglucosamine)-L-ala-D-glu-meso-2,6-diaminopimeloyl-D-ala-D-ala + UDP | cytosol | 2.4.1.227 | Acinetobacter_baumannii_ATCC_17978__.RAST.CDS.1122 | -
GLNSP3: glutamine synthetase (uaagmda) | ATP + Ammonium + Undecaprenyl-diphospho-N-acetylmuramoyl-(N-acetylglucosamine)-L-ala-D-glu-meso-2,6-diaminopimeloyl-D-ala-D-ala => ADP + H+ + phosphate + Undecaprenyl-diphospho-N-acetylmuramoyl-(N-acetylglucosamine)-L-alanyl-D-glutaminyl-meso-2,6-diaminopimeloyl-D-alanyl-D-alanine | cytosol | 6.3.1.2 | Acinetobacter_baumannii_ATCC_17978__.RAST.CDS.131 | -
PEPGLY: Peptidoglycan subunit synthesis | Peptidoglycan polymer (n-1 subunits) + H+ + Undecaprenyl-diphospho-N-acetylmuramoyl-(N-acetylglucosamine)-L-ala-D-glu-meso-2,6-diaminopimeloyl-D-ala-D-ala => Peptidoglycan polymer (n subunits) + CO2 + Undecaprenyl diphosphate | cytosol | - | Acinetobacter_baumannii_ATCC_17978__.RAST.CDS.978 or Acinetobacter_baumannii_ATCC_17978__.RAST.CDS.63 | -
UDCPDP: undecaprenyl-diphosphatase | H2O + Undecaprenyl diphosphate => H+ + phosphate + Undecaprenyl phosphate | cytosol | 3.6.1.27 | Acinetobacter_baumannii_ATCC_17978__.RAST.CDS.559 | -
PAPPT2: phospho-N-acetylmuramoyl-pentapeptide-transferase (gamma-glutamate) | UDP-N-acetylmuramoyl-L-alanyl-gamma-D-glutamyl-L-lysyl-D-alanyl-D-alanine + Undecaprenyl phosphate => Undecaprenyl-diphospho-N-acetylmuramoyl-L-alanyl-gamma-D-glutamyl-L-lysyl-D-alanyl-D-alanine + UMP | cytosol | 2.7.8.13 | Acinetobacter_baumannii_ATCC_17978__.RAST.CDS.981 | -
UAGPT2: UDP-N-acetylglucosamine-N-acetylmuramyl-(pentapeptide)pyrophosphoryl-undecaprenol N-acetylglucosamine transferase | Undecaprenyl-diphospho-N-acetylmuramoyl-L-alanyl-gamma-D-glutamyl-L-lysyl-D-alanyl-D-alanine + UDP-N-acetyl-alpha-D-glucosamine(2-) => H+ + Undecaprenyl-diphospho-N-acetylmuramoyl-(N-acetylglucosamine)-L-alanyl-gamma-D-glutamyl-L-lysyl-D-alanyl-D-alanine + UDP | cytosol | 2.4.1.227 | Acinetobacter_baumannii_ATCC_17978__.RAST.CDS.1122 | -
GLNSP2: glutamine synthetase (uaaGgla) | ATP + Ammonium + Undecaprenyl-diphospho-N-acetylmuramoyl-(N-acetylglucosamine)-L-alanyl-gamma-D-glutamyl-L-lysyl-D-alanyl-D-alanine => ADP + H+ + phosphate + Undecaprenyl-diphospho-N-acetylmuramoyl-(N-acetylglucosamine)-L-alanyl-D-isoglutaminyl-L-lysyl-D-alanyl-D-alanine | cytosol | 6.3.1.2 | Acinetobacter_baumannii_ATCC_17978__.RAST.CDS.131 | -
UDCPDPS: Undecaprenyl diphosphate synthase | Farnesyl diphosphate + 8 Isopentenyl diphosphate => 8 Diphosphate + Undecaprenyl diphosphate | cytosol | 2.5.1.31 | Acinetobacter_baumannii_ATCC_17978__.RAST.CDS.3432 | -

Genes: Acinetobacter_baumannii_ATCC_17978__.RAST.CDS.3614, Acinetobacter_baumannii_ATCC_17978__.RAST.CDS.3615, Acinetobacter_baumannii_ATCC_17978__.RAST.CDS.1515, Acinetobacter_baumannii_ATCC_17978__.RAST.CDS.131, Acinetobacter_baumannii_ATCC_17978__.RAST.CDS.872, Acinetobacter_baumannii_ATCC_17978__.RAST.CDS.981, Acinetobacter_baumannii_ATCC_17978__.RAST.CDS.978, Acinetobacter_baumannii_ATCC_17978__.RAST.CDS.63, Acinetobacter_baumannii_ATCC_17978__.RAST.CDS.1179, Acinetobacter_baumannii_ATCC_17978__.RAST.CDS.1105, Acinetobacter_baumannii_ATCC_17978__.RAST.CDS.486, Acinetobacter_baumannii_ATCC_17978__.RAST.CDS.688, Acinetobacter_baumannii_ATCC_17978__.RAST.CDS.983, Acinetobacter_baumannii_ATCC_17978__.RAST.CDS.1122, Acinetobacter_baumannii_ATCC_17978__.RAST.CDS.1681, Acinetobacter_baumannii_ATCC_17978__.RAST.CDS.1121, Acinetobacter_baumannii_ATCC_17978__.RAST.CDS.3553, Acinetobacter_baumannii_ATCC_17978__.RAST.CDS.559, Acinetobacter_baumannii_ATCC_17978__.RAST.CDS.3432